Propanoate metabolism in Rivularia sp. PCC 7116
Subsystem of Path2Models BMID000000142646, a genome-scale metabolic model of Rivularia sp. PCC 7116. It holds 12 reactions and 10 genes.
The model assigns no subsystems; reactions are grouped by the KEGG pathway of their KEGG reaction, so a group may be only a fragment of its pathway. Arrows are two-way because the pipeline did not curate directions.

- H(+) + malonyl-CoA(5-) + ADP + phosphate <=> acetyl-CoA(4-) + ATP + bicarbonate in the intracellular. Acetyl-CoA:carbon-dioxide ligase (ADP-forming) (EC 6.4.1.2), encoded by Riv7116_0427 or Riv7116_0661 or Riv7116_3792 or Riv7116_6472.
- CoA + 3-oxopropanoate + NAD(+) <=> NADH(2-) + CO(2) + acetyl-CoA(4-) in the intracellular. 3-Oxopropanoate:NAD+ oxidoreductase (decarboxylating, CoA-acetylating) (EC 1.2.1.-, 1.2.1.18, 1.2.1.27), encoded by Riv7116_5283.
- CO(2) + acetyl-CoA(4-) + NADPH <=> CoA + 3-oxopropanoate + NADP(+) in the intracellular. 3-Oxopropanoate:NADP+ oxidoreductase (decarboxylating, CoA-acetylating) (EC 1.2.1.-, 1.2.1.18), encoded by Riv7116_5283.
- H(+) + malonyl-CoA(5-) + NADPH <=> CoA + 3-oxopropanoate + NADP(+) in the intracellular. 3-oxopropanoate:NADP+ oxidoreductase (CoA-malonylating) (EC 1.2.1.-, 1.2.1.18, 1.2.1.75), encoded by Riv7116_5283.
- CoA + NAD(+) + (S)-methylmalonate semialdehyde <=> NADH(2-) + CO(2) + propionyl-CoA(4-) in the intracellular. (S)-Methylmalonate semialdehyde:NAD+ oxidoreductase (CoA-propanoylating) (EC 1.2.1.27), encoded by Riv7116_5283.
- H(+) + NADH(2-) + (R)-methylmalonyl-CoA(5-) <=> CoA + NAD(+) + (S)-methylmalonate semialdehyde in the intracellular. 3-Oxopropanoate:NAD+ oxidoreductase (decarboxylating, CoA-acetylating) (EC 1.2.1.18), encoded by Riv7116_5283.
- H(+) + AMP + propionyl-CoA(4-) <=> CoA + propanoyl-AMP(1-) in the intracellular. Propionyladenylate:CoA propionyltransferase (EC 6.2.1.1, 6.2.1.17), encoded by Riv7116_0169.
- H(+) + ATP + propionate <=> diphosphate(3-) + propanoyl-AMP(1-) in the intracellular. ATP:propanoate adenylyltransferase (EC 2.8.3.1, 6.2.1.1, 6.2.1.17), encoded by Riv7116_0169.
- (2S,3R)-3-hydroxybutane-1,2,3-tricarboxylate <=> (Z)-but-2-ene-1,2,3-tricarboxylate + H2O in the intracellular. (2S,3R)-3-Hydroxybutane-1,2,3-tricarboxylate hydro-lyase (EC 4.2.1.99), encoded by Riv7116_0737.
- ATP + propionate <=> propanoyl phosphate + ADP in the intracellular. ATP:propanoate phosphotransferase (EC 2.7.2.1, 2.7.2.15), encoded by Riv7116_3089.
- ADP + phosphate + succinyl-CoA(5-) <=> CoA + succinate(2-) + ATP in the intracellular. Succinate:CoA ligase (ADP-forming) (EC 6.2.1.4, 6.2.1.5), encoded by Riv7116_0436 or Riv7116_0437.
- H(+) + CoA + succinate(2-) + GTP <=> GDP(2-) + phosphate + succinyl-CoA(5-) in the intracellular. Succinate:CoA ligase (GDP-forming) (EC 6.2.1.4), encoded by Riv7116_0436 or Riv7116_0437.